One subsystem of Path2Models BMID000000142769, a genome-scale metabolic model of Sulfolobus acidocaldarius Ron12/I: 27 reactions and 18 genes.
The model assigns no subsystems; reactions are grouped by the KEGG pathway of their KEGG reaction, so a group may be only a fragment of its pathway. Arrows are two-way because the pipeline did not curate directions.

- H2O + D-glyceraldehyde 3-phosphate + L-tryptophan zwitterion <=> L-serine + (1S,2R)-1-C-(indol-3-yl)glycerol 3-phosphate(2-) in the intracellular. L-serine hydro-lyase [adding 1-C-(indol-3-yl)glycerol 3-phosphate; L-tryptophan and glyceraldehyde-3-phosphate-forming] (EC 4.2.1.20), encoded by SACRON12I_RS06800 or trpA.
- indole + D-glyceraldehyde 3-phosphate <=> (1S,2R)-1-C-(indol-3-yl)glycerol 3-phosphate(2-) in the intracellular. (1S,2R)-1-C-(indol-3-yl)glycerol 3-phosphate D-glyceraldehyde-3-phosphate-lyase (EC 4.1.2.8, 4.2.1.20), encoded by trpA.
- H(+) + 1-(2-carboxylatophenylamino)-1-deoxy-D-ribulose 5-phosphate(3-) <=> CO(2) + H2O + (1S,2R)-1-C-(indol-3-yl)glycerol 3-phosphate(2-) in the intracellular. 1-(2-Carboxyphenylamino)-1-deoxy-D-ribulose-5-phosphate carboxy-lyase(cyclizing) (EC 4.1.1.48), encoded by trpC.
- prephenate + NAD(+) <=> NADH(2-) + CO(2) + 3-(4-hydroxyphenyl)pyruvate in the intracellular. Prephenate:NAD+ oxidoreductase(decarboxylating) (EC 1.3.1.12, 1.3.1.43, 1.3.1.52), encoded by SACRON12I_RS00875.
- 2-oxoglutarate + L-tyrosine zwitterion <=> 3-(4-hydroxyphenyl)pyruvate + L-glutamate in the intracellular. L-tyrosine:2-oxoglutarate aminotransferase (EC 2.6.1.1, 2.6.1.5, 2.6.1.57, 2.6.1.9), encoded by SACRON12I_RS06835 or SACRON12I_RS02200 or hisC.
- CO(2) + 3-(4-hydroxyphenyl)pyruvate + NADPH <=> NADP(+) + prephenate in the intracellular. Prephenate:NADP+ oxidoreductase(decarboxylating) (EC 1.3.1.13, 1.3.1.43), encoded by SACRON12I_RS00875.
- H(+) + NADPH + 3-Dehydroshikimate <=> NADP(+) + shikimate in the intracellular. Shikimate:NADP+ 3-oxidoreductase (EC 1.1.1.25, 1.1.1.282), encoded by SACRON12I_RS00890.
- H(+) + 3-phosphoshikimate + ADP <=> ATP + shikimate in the intracellular. ATP:shikimate 3-phosphotransferase (EC 2.7.1.71), encoded by SACRON12I_RS00900.
- 3-Dehydroshikimate + pyrroloquinoline quinol(3-) <=> pyrroloquinoline quinone + shikimate in the intracellular. Shikimate:pyrroloquinoline-quinone 3-oxidoreductase (EC 1.1.5.8, 1.1.99.25), encoded by SACRON12I_RS00890.
- H(+) + NADH(2-) + 3-Dehydroshikimate <=> shikimate + NAD(+) in the intracellular. shikimate:NAD+ 3-oxidoreductase (EC 1.1.1.-, 1.1.1.25, 1.1.1.282), encoded by SACRON12I_RS00890.
- H2O + NAD(+) + L-phenylalanine <=> H(+) + NADH(2-) + NH4(+) + keto-phenylpyruvate in the intracellular. L-phenylalanine:NAD+ oxidoreductase (deaminating) (EC 1.4.1.20, 1.4.1.9), encoded by SACRON12I_RS02200 or SACRON12I_RS06835 or hisC.
- H(+) + anthranilate + H2O + pyruvate <=> NH4(+) + chorismate(2-) in the intracellular. chorismate pyruvate-lyase (amino-accepting; anthranilate-forming) (EC 4.1.3.27), encoded by SACRON12I_RS06820 or SACRON12I_RS06825.
- chorismate(2-) + phosphate <=> 5-O-(1-carboxylatovinyl)-3-phosphonatoshikimate in the intracellular. 5-O-(1-Carboxyvinyl)-3-phosphoshikimate phosphate-lyase (chorismate-forming) (EC 4.2.3.5), encoded by aroC.
- 3-phosphoshikimate + phosphoenolpyruvate <=> 5-O-(1-carboxylatovinyl)-3-phosphonatoshikimate + phosphate in the intracellular. Phosphoenolpyruvate:3-phosphoshikimate 5-O-(1-carboxyvinyl)-transferase (EC 2.5.1.19), encoded by aroA.
- H(+) + anthranilate + pyruvate + L-glutamate <=> chorismate(2-) + L-glutamine zwitterion in the intracellular. Chorismate pyruvate-lyase (amino-accepting) (EC 4.1.3.27), encoded by SACRON12I_RS06820 or SACRON12I_RS06825.
- chorismate(2-) <=> prephenate in the intracellular. Chorismate pyruvatemutase (EC 5.4.99.5), encoded by SACRON12I_RS00875.
- H2O + dioxygen + L-phenylalanine <=> NH4(+) + keto-phenylpyruvate + hydrogen peroxide in the intracellular. L-Phenylalanine:oxygen oxidoreductase (deaminating) (EC 1.4.3.2), encoded by SACRON12I_RS02200 or SACRON12I_RS06835 or hisC.
- H(+) + H2O + dioxygen + L-tyrosine zwitterion <=> H(+) + NH4(+) + 3-(4-hydroxyphenyl)pyruvate + hydrogen peroxide in the intracellular. L-Tyrosine:oxygen oxidoreductase (deaminating) (EC 1.4.3.2), encoded by SACRON12I_RS02200 or SACRON12I_RS06835 or hisC.
- pyruvate + L-tyrosine zwitterion <=> 3-(4-hydroxyphenyl)pyruvate + L-alanine zwitterion in the intracellular. L-tyrosine:pyruvate aminotransferase (EC 2.6.1.58), encoded by SACRON12I_RS02200 or SACRON12I_RS06835 or hisC.
- pyruvate + L-phenylalanine <=> keto-phenylpyruvate + L-alanine zwitterion in the intracellular. L-phenylalanine:pyruvate aminotransferase (EC 2.6.1.58), encoded by SACRON12I_RS02200 or SACRON12I_RS06835 or hisC.
- 2-oxoglutarate + L-phenylalanine <=> keto-phenylpyruvate + L-glutamate in the intracellular. L-Phenylalanine:2-oxoglutarate aminotransferase (EC 2.6.1.1, 2.6.1.24, 2.6.1.42, 2.6.1.5, 2.6.1.57, 2.6.1.58, 2.6.1.60, 2.6.1.7, 2.6.1.9), encoded by SACRON12I_RS02200 or hisC or SACRON12I_RS06835.
- H2O + L-tryptophan zwitterion <=> indole + L-serine in the intracellular. L-serine hydro-lyase (adding indole; L-tryptophan-forming) (EC 4.2.1.122, 4.2.1.20), encoded by SACRON12I_RS06800 or trpA.
- H2O + D-erythrose 4-phosphate(2-) + phosphoenolpyruvate <=> 7-phospho-2-dehydro-3-deoxy-D-arabino-heptonate + phosphate in the intracellular. Phosphoenolpyruvate:D-erythrose-4-phosphate C-(1-carboxyvinyl)transferase (phosphate hydrolysing, 2-carboxy-2-oxoethyl-forming) (EC 2.5.1.54, 4.1.2.15), encoded by aroF.
- (-)-3-dehydroquinate + phosphate <=> 7-phospho-2-dehydro-3-deoxy-D-arabino-heptonate in the intracellular. 2-Dehydro-3-deoxy-D-arabino-heptonate 7-phosphate phosphate-lyase (cyclyzing) (EC 4.2.3.4, 4.6.1.3), encoded by aroB.
- anthranilate + 5-phosphoribosyl diphosphate <=> diphosphate(3-) + N-(5-phosphonato-beta-D-ribosyl)anthranilate in the intracellular. N-(5-Phospho-D-ribosyl)anthranilate:pyrophosphate phosphoribosyl-transferase (EC 2.4.2.18), encoded by trpD.
- N-(5-phosphonato-beta-D-ribosyl)anthranilate <=> 1-(2-carboxylatophenylamino)-1-deoxy-D-ribulose 5-phosphate(3-) in the intracellular. N-(5-Phospho-beta-D-ribosyl)anthranilate ketol-isomerase (EC 5.3.1.24), encoded by SACRON12I_RS06815.
- H2O + 3-Dehydroshikimate <=> (-)-3-dehydroquinate in the intracellular. 3-Dehydroquinate hydro-lyase (EC 4.2.1.10), encoded by SACRON12I_RS00910.

Subsystem: Phenylalanine, tyrosine and tryptophan biosynthesis